Terpenoid backbone biosynthesis in Isoptericola variabilis (strain 225)
Subsystem of Path2Models BMID000000141307, a genome-scale metabolic model of Isoptericola variabilis (strain 225). It holds 19 reactions and 27 genes.
The model assigns no subsystems; reactions are grouped by the KEGG pathway of their KEGG reaction, so a group may be only a fragment of its pathway. Arrows are two-way because the pipeline did not curate directions.

1. Acetyl-CoA:acetyl-CoA C-acetyltransferase (MNXR341_i), EC 2.3.1.16, 2.3.1.9
   CoA + acetoacetyl-CoA(4-) ⇌ 2 acetyl-CoA(4-)  (intracellular)
   Genes: Isova_0334 or Isova_0892

2. 1-Deoxy-D-xylulose-5-phosphate pyruvate-lyase (carboxylating) (MNXR1819_i), EC 2.2.1.7
   H(+) + pyruvate + D-glyceraldehyde 3-phosphate ⇌ CO(2) + 1-deoxy-D-xylulose 5-phosphate(2-)  (intracellular)
   Genes: Isova_1764 or MetaCyc_GI39_1758_MONOMER or MetaCyc_GI39_1797_MONOMER

3. 1-Deoxy-D-xylulose-5-phosphate isomeroreductase (MNXR1818_i), EC 1.1.1.267
   H(+) + NADPH + 1-deoxy-D-xylulose 5-phosphate(2-) ⇌ 2-C-methyl-D-erythritol 4-phosphate(2-) + NADP(+)  (intracellular)
   Genes: Isova_1209 or MetaCyc_GI39_1230_MONOMER

4. CTP: 2-C-Methyl-D-erythritol 4-phosphate cytidylyltransferase (MNXR3483_i), EC 2.7.7.60
   H(+) + diphosphate(3-) + 4-CDP-2-C-methyl-D-erythritol(2-) ⇌ H(+) + 2-C-methyl-D-erythritol 4-phosphate(2-) + CTP(3-)  (intracellular)
   Genes: Isova_2627 or MetaCyc_GI39_2676_MONOMER

5. dimethyallyl diphosphate:NADP+ oxidoreductase (MNXR57608_i), EC 1.17.1.2
   Dimethylallyl diphosphate + H2O + NADP(+) ⇌ H(+) + NADPH + 1-hydroxy-2-methyl-2-(E)-butenyl 4-diphosphate  (intracellular)
   Genes: Isova_0909 or MetaCyc_GI39_922_MONOMER

6. (E)-4-hydroxy-3-methylbut-2-en-1-yl-diphosphate:oxidized ferredoxin oxidoreductase (hydrating) (MNXR57061_i), EC 1.17.7.1
   H(+) + 2-C-methyl-D-erythritol 2,4-cyclic diphosphate(2-) + 2 reduced ferredoxin ⇌ 2 oxidized ferredoxin + H2O + 1-hydroxy-2-methyl-2-(E)-butenyl 4-diphosphate  (intracellular)
   Genes: Isova_1211 or MetaCyc_GI39_1232_MONOMER

7. R08210 (MNXR55241_i), EC 1.17.1.2
   Dimethylallyl diphosphate + H2O + NAD(+) ⇌ H(+) + NADH(2-) + 1-hydroxy-2-methyl-2-(E)-butenyl 4-diphosphate  (intracellular)
   Genes: Isova_0909

8. isopentenyl-diphosphate:NAD(P)+ oxidoreductase (MNXR57060_i), EC 1.17.1.2
   H2O + NADP(+) + Isopentenyl diphosphate ⇌ H(+) + NADPH + 1-hydroxy-2-methyl-2-(E)-butenyl 4-diphosphate  (intracellular)
   Genes: Isova_0909 or MetaCyc_GI39_922_MONOMER

9. isopentenyl-diphosphate:NAD+ oxidoreductase (MNXR55660_i), EC 1.17.1.2
   H2O + NAD(+) + Isopentenyl diphosphate ⇌ H(+) + NADH(2-) + 1-hydroxy-2-methyl-2-(E)-butenyl 4-diphosphate  (intracellular)
   Genes: Isova_0909

10. geranylgeranyl reductase (MNXR56321_i), EC 1.3.1.83
   H(+) + Geranylgeranyl diphosphate + 3 NADPH ⇌ 3 NADP(+) + Phytyl diphosphate  (intracellular)
   Genes: MetaCyc_GI39_588_MONOMER

11. ATP:4-(Cytidine 5'-diphospho)-2-C-methyl-D-erythritol 2-phosphotransferase (MNXR1102_i), EC 2.7.1.148
   H(+) + 4-CDP-2-C-methyl-D-erythritol 2-phosphate + ADP ⇌ 4-CDP-2-C-methyl-D-erythritol(2-) + ATP  (intracellular)
   Genes: Isova_2515 or MetaCyc_GI39_2561_MONOMER

12. 2-Phospho-4-(cytidine 5'-diphospho)-2-C-methyl-D-erythritol CMP-lyase (cyclizing) (MNXR3474_i), EC 4.6.1.12
   4-CDP-2-C-methyl-D-erythritol 2-phosphate ⇌ 2-C-methyl-D-erythritol 2,4-cyclic diphosphate(2-) + CMP  (intracellular)
   Genes: Isova_2626 or MetaCyc_GI39_2675_MONOMER

13. Isopentenyl-diphosphate delta3-delta2-isomerase (MNXR55657_i), EC 5.3.3.2
   Dimethylallyl diphosphate ⇌ Isopentenyl diphosphate  (intracellular)
   Genes: Isova_2884 or MetaCyc_GI39_2942_MONOMER

14. GPPSYN-RXN (MNXR55238_i), EC 2.5.1.1, 2.5.1.10, 2.5.1.29
   Dimethylallyl diphosphate + Isopentenyl diphosphate ⇌ Geranyl diphosphate + diphosphate(3-)  (intracellular)
   Genes: Isova_1810

15. Z-farnesyl diphosphate synthase (MNXR57259_i), EC 2.5.1.68
   3 H(+) + Geranyl diphosphate + Isopentenyl diphosphate ⇌ diphosphate(3-) + (2Z,6E)-Farnesyl diphosphate  (intracellular)
   Genes: Isova_2459

16. Geranyl-diphosphate:isopentenyl-diphosphate geranyltrans-transferase (MNXR55607_i), EC 2.5.1.1, 2.5.1.10, 2.5.1.29
   Geranyl diphosphate + Isopentenyl diphosphate ⇌ diphosphate(3-) + Farnesyl diphosphate  (intracellular)
   Genes: Isova_1810

17. (2E,6E)-farnesyl-diphosphate:isopentenyl-diphosphate cistransferase (adding 8 isopentenyl units) (MNXR55990_i), EC 2.5.1.31
   Farnesyl diphosphate + 8 Isopentenyl diphosphate ⇌ 8 diphosphate(3-) + Undecaprenyl diphosphate  (intracellular)
   Genes: Isova_1968 or MetaCyc_GI39_2005_MONOMER or MetaCyc_GI39_2504_MONOMER

18. trans,trans-Farnesyl-diphosphate:isopentenyl-diphosphate farnesyltranstransferase (MNXR55435_i), EC 2.5.1.29
   Farnesyl diphosphate + Isopentenyl diphosphate ⇌ diphosphate(3-) + Geranylgeranyl diphosphate  (intracellular)
   Genes: Isova_1810

19. (2E,6E)-farnesyl-diphosphate:isopentenyl-diphosphate farnesyltranstransferase (adding 4 isopentenyl units) (MNXR57009_i), EC 2.5.1.30
   Farnesyl diphosphate + 4 Isopentenyl diphosphate ⇌ 4 diphosphate(3-) + all-trans-Heptaprenyl diphosphate  (intracellular)
   Genes: Isova_0595 or MetaCyc_GI39_603_MONOMER

Genes: Isova_0334, Isova_0892, Isova_1764, MetaCyc_GI39_1758_MONOMER, MetaCyc_GI39_1797_MONOMER, Isova_1209, MetaCyc_GI39_1230_MONOMER, Isova_2627, MetaCyc_GI39_2676_MONOMER, Isova_2515, MetaCyc_GI39_2561_MONOMER, Isova_2626, MetaCyc_GI39_2675_MONOMER, Isova_1211, MetaCyc_GI39_1232_MONOMER, Isova_0909, MetaCyc_GI39_922_MONOMER, Isova_2884, MetaCyc_GI39_2942_MONOMER, Isova_1810, Isova_2459, Isova_1968, MetaCyc_GI39_2005_MONOMER, MetaCyc_GI39_2504_MONOMER, Isova_0595, MetaCyc_GI39_603_MONOMER, MetaCyc_GI39_588_MONOMER